One subsystem of Prokaryote_Universal (emmamglass/reconstructor), a genome-scale metabolic model of an organism or community that the file does not name: 4778 reactions (part 2 of 19).
The model file names no subsystems; reactions are grouped by the subsystem or pathway that their identifiers have in BiGG, VMH, KEGG or MetaCyc, so a group may be only a fragment of its pathway.

262. calcium efflux  via ABC system, EC 3.6.3.-, 3.6.3.8, 7.2.2.h
   H2O [extracellular] + ATP [cytosol] + Ca2+ [extracellular] <-> ADP [cytosol] + Phosphate [cytosol] + Ca2+ [cytosol] + H+ [cytosol]

263. calcium transport in/out via proton antiporter, EC 2.A.19.-.-
   Ca2+ [extracellular] + H+ [extracellular] <-> Ca2+ [cytosol] + H+ [cytosol]

264. calcium (Ca+2) transport out via proton antiport (periplasm), EC 2.A.19.-.-
   Ca2+ [extracellular] + H+ [extracellular] <-> Ca2+ [cytosol] + H+ [cytosol]

265. calcium (Ca+2) transport via diffusion (extracellular to periplasm)
   Ca2+ [extracellular] <-> Ca2+ [cytosol]

266. calcium / sodium antiporter (1:1)
   Ca2+ [extracellular] + Na+ [extracellular] <-> Ca2+ [cytosol] + Na+ [cytosol]

267. calcium transport via ABC system, EC 3.6.3.-
   H2O [extracellular] + ATP [cytosol] + Ca2+ [extracellular] <-> ADP [cytosol] + Phosphate [cytosol] + Ca2+ [cytosol] + H+ [cytosol]

268. calcium / sodium antiporter
   Ca2+ [extracellular] + Na+ [extracellular] <-> Ca2+ [cytosol] + Na+ [cytosol]

269. rxn11077
   Ca2+ [extracellular] + Citrate [extracellular] <-> Ca2+ [cytosol] + Citrate [cytosol]

270. TRANS-RXN-193.cd, EC 3.6.3.-
   H2O [extracellular] + ATP [cytosol] + Ca2+ [extracellular] <-> ADP [cytosol] + Phosphate [cytosol] + Ca2+ [cytosol] + H+ [cytosol]

271. ATP phosphohydrolase (Ca2+-transporting), EC 3.6.3.-, 3.6.3.8, 7.2.2.h
   H2O [extracellular] + ATP [cytosol] + Ca2+ [extracellular] <-> ADP [cytosol] + Phosphate [cytosol] + Ca2+ [cytosol] + H+ [cytosol]

272. ATP phosphohydrolase (Ca2+-transporting), EC 3.6.3.-, 3.6.3.8, 7.2.2.h
   H2O [extracellular] + ATP [cytosol] + Ca2+ [extracellular] <-> ADP [cytosol] + Phosphate [cytosol] + Ca2+ [cytosol] + H+ [cytosol]

273. 3.6.3.8-RXN.ce, EC 3.6.3.-
   H2O [extracellular] + ATP [cytosol] + Ca2+ [extracellular] <-> ADP [cytosol] + Phosphate [cytosol] + Ca2+ [cytosol] + H+ [cytosol]

274. Calcium-Translocating P-Type Atpase, EC 3.6.3.-, 3.6.3.8, 7.2.2.h
   H2O [extracellular] + ATP [cytosol] + Ca2+ [extracellular] <-> ADP [cytosol] + Phosphate [cytosol] + Ca2+ [cytosol] + H+ [cytosol]

275. TRANS-RXN0-497.cp
   Ca2+ [extracellular] <-> Ca2+ [cytosol]

276. 3.6.3.8-RXN.ce, EC 3.6.3.-
   H2O [extracellular] + ATP [cytosol] + Ca2+ [extracellular] <-> ADP [cytosol] + Phosphate [cytosol] + Ca2+ [cytosol] + H+ [cytosol]

277. 3.6.3.8-RXN.ce, EC 3.6.3.-
   H2O [extracellular] + ATP [cytosol] + Ca2+ [extracellular] <-> ADP [cytosol] + Phosphate [cytosol] + Ca2+ [cytosol] + H+ [cytosol]

278. Trans-Rxnbwi-115525.Ce.Maizeexp.Ca+2_Ca+2, EC 2.A.19.-.-
   Ca2+ [extracellular] + H+ [extracellular] <-> Ca2+ [cytosol] + H+ [cytosol]

279. Trans-Rxnbwi-115627.Ce
   Ca2+ [extracellular] <-> Ca2+ [cytosol]

280. TRANS-RXNAVI-27585.ce
   Ca2+ [extracellular] + H+ [extracellular] <-> Ca2+ [cytosol] + H+ [cytosol]

281. Sarco(Endo)Plasmic Reticulum Ca2+-Atpase, EC 3.6.3.-, 3.6.3.8, 7.2.2.h
   H2O [extracellular] + ATP [cytosol] + Ca2+ [extracellular] <-> ADP [cytosol] + Phosphate [cytosol] + Ca2+ [cytosol] + H+ [cytosol]

282. TRANS-RXN-193.cd, EC 3.6.3.-
   H2O [extracellular] + ATP [cytosol] + Ca2+ [extracellular] <-> ADP [cytosol] + Phosphate [cytosol] + Ca2+ [cytosol] + H+ [cytosol]

283. citrate transport in via Mn complex
   Mn2+ [extracellular] + H+ [extracellular] + Citrate [extracellular] <-> Mn2+ [cytosol] + H+ [cytosol] + Citrate [cytosol]

284. Abc-Type Manganese Permease Complex, EC 3.6.3.35, 3.A.1.15.-, 7.2.2.c
   H2O [extracellular] + ATP [cytosol] + Mn2+ [extracellular] <-> ADP [cytosol] + Phosphate [cytosol] + Mn2+ [cytosol] + H+ [cytosol]

285. manganese transport in via proton symport, EC 2.A.55.-.-
   Mn2+ [extracellular] + H+ [extracellular] <-> Mn2+ [cytosol] + H+ [cytosol]

286. manganese (Mn+2) transport out via proton antiport (periplasm)
   Mn2+ [extracellular] + H+ [extracellular] <-> Mn2+ [cytosol] + H+ [cytosol]

287. manganese transport in via permease (no H+)
   Mn2+ [extracellular] <-> Mn2+ [cytosol]

288. Transport Of A Manganese Ion, EC 2.A.55.-.-
   Mn2+ [extracellular] + H+ [extracellular] <-> Mn2+ [cytosol] + H+ [cytosol]

289. Manganese (Mn+2) transport via diffusion (extracellular to periplasm)
   Mn2+ [extracellular] <-> Mn2+ [cytosol]

290. Manganese oxide reductase
   2 H+ [extracellular] + methymenaquinol 7 [extracellular] + Manganese(IV) oxide [extracellular] <-> 2 H2O [cytosol] + Mn2+ [cytosol] + methylmenaquinone 7 [cytosol]

291. Trans-Rxnavi-26352.Ce.Brachyexp.Mn+2_Mn+2
   Mn2+ [extracellular] + H+ [extracellular] <-> Mn2+ [cytosol] + H+ [cytosol]

292. Trans-Rxnavi-26549.Ce.Brachyexp.Mn+2_Mn+2
   Mn2+ [extracellular] <-> Mn2+ [cytosol]

293. Manganese oxide reductase
   2 H+ [extracellular] + Manganese(IV) oxide [extracellular] + 2-[(2E,6E,10E,14E,18E,22E)-3,7,11,15,19,23,27-heptamethyloctacosa-2,6,10,14,18,22,26-heptaen-1-yl]-3-methylnaphthalene-1,4-diol [extracellular] <-> 2 H2O [cytosol] + Mn2+ [cytosol] + Menaquinone 7 [cytosol]

294. Menaquinone transport
   Menaquinone 7 [extracellular] <-> Menaquinone 7 [cytosol]

295. Co(III) Reductase: S. oneidensis
   2 Co3+ [extracellular] + methymenaquinol 7 [extracellular] <-> 2 H+ [cytosol] + 2 Co2+ [cytosol] + methylmenaquinone 7 [cytosol]

296. Rxnbwi-115367.Ce
   H2O [extracellular] + ATP [cytosol] + Co2+ [extracellular] <-> ADP [cytosol] + Phosphate [cytosol] + H+ [cytosol] + Co2+ [cytosol]

297. citrate transport in via Co complex
   H+ [extracellular] + Citrate [extracellular] + Co2+ [extracellular] <-> H+ [cytosol] + Citrate [cytosol] + Co2+ [cytosol]

298. citrate transport in via Ni complex
   H+ [extracellular] + Citrate [extracellular] + Ni2+ [extracellular] <-> H+ [cytosol] + Citrate [cytosol] + Ni2+ [cytosol]

299. citrate transport in via Zn complex
   Zn2+ [extracellular] + H+ [extracellular] + Citrate [extracellular] <-> Zn2+ [cytosol] + H+ [cytosol] + Citrate [cytosol]

300. Zinc Transport Via Abc System, EC 3.A.1.15.-, 7.2.2.s
   H2O [extracellular] + ATP [cytosol] + Zn2+ [extracellular] <-> ADP [cytosol] + Phosphate [cytosol] + Zn2+ [cytosol] + H+ [cytosol]

301. ZN2t4
   Zn2+ [extracellular] + H+ [extracellular] + K+ [extracellular] <-> Zn2+ [cytosol] + H+ [cytosol] + K+ [cytosol]

302. Zn2+-Exporting Atpase, EC 3.6.3.5, 7.2.2.j
   H2O [extracellular] + ATP [cytosol] + Zn2+ [extracellular] <-> ADP [cytosol] + Phosphate [cytosol] + Zn2+ [cytosol] + H+ [cytosol]

303. Trans-Rxn0-200.Cp
   Zn2+ [extracellular] + H+ [extracellular] <-> Zn2+ [cytosol] + H+ [cytosol]

304. zinc (Zn+2) transport via diffusion (extracellular to periplasm)
   Zn2+ [extracellular] <-> Zn2+ [cytosol]

305. zinc transport in via permease (no H+)
   Zn2+ [extracellular] <-> Zn2+ [cytosol]

306. zinc (Zn+2) transport via ABC system (periplasm), EC 3.A.1.15.-, 7.2.2.s
   H2O [extracellular] + ATP [cytosol] + Zn2+ [extracellular] <-> ADP [cytosol] + Phosphate [cytosol] + Zn2+ [cytosol] + H+ [cytosol]

307. zinc transport out via ABC system, EC 3.6.3.5, 7.2.2.j
   H2O [extracellular] + ATP [cytosol] + Zn2+ [extracellular] <-> ADP [cytosol] + Phosphate [cytosol] + Zn2+ [cytosol] + H+ [cytosol]

308. Trans-Rxnbwi-115525.Ce.Maizeexp.Zn+2_Zn+2
   Zn2+ [extracellular] + H+ [extracellular] <-> Zn2+ [cytosol] + H+ [cytosol]

309. RXN0-12.ce
   Zn2+ [extracellular] <-> Zn2+ [cytosol]

310. Zn2+:proton symport
   Zn2+ [extracellular] + H+ [extracellular] <-> Zn2+ [cytosol] + H+ [cytosol]

311. citrate transport via diffusion (extracellular to periplasm)
   Citrate [extracellular] <-> Citrate [cytosol]

312. iron transport from ferric-dicitrate via ABC system (periplasm)
   H2O [extracellular] + ATP [cytosol] + Fe(III)dicitrate [extracellular] <-> ADP [cytosol] + Phosphate [cytosol] + 13 H+ [cytosol] + 2 Citrate [cytosol] + fe3 [cytosol]

313. Tricarboxylate Transport Protein
   Citrate [extracellular] + Isocitrate [extracellular] <-> Citrate [cytosol] + Isocitrate [cytosol]

314. citrate/isocitrate antiport into peroxisome
   Citrate [extracellular] + Isocitrate [extracellular] <-> Citrate [cytosol] + Isocitrate [cytosol]

315. citrate/malate antiport into peroxisome
   L-Malate [extracellular] + Citrate [extracellular] <-> L-Malate [cytosol] + Citrate [cytosol]

316. Malate transport via proton symport (2 H)
   2 H+ [extracellular] + L-Malate [extracellular] <-> 2 H+ [cytosol] + L-Malate [cytosol]

317. Malate transport via proton symport (3 H)
   3 H+ [extracellular] + L-Malate [extracellular] <-> 3 H+ [cytosol] + L-Malate [cytosol]

318. rxn11137
   2 H+ [extracellular] + L-Malate [extracellular] + Na+ [extracellular] + Lactate [extracellular] <-> 2 H+ [cytosol] + L-Malate [cytosol] + Na+ [cytosol] + Lactate [cytosol]

319. transport of malate [extraorganism-cytosol](secondary symport) TDT family
   H+ [extracellular] + L-Malate [extracellular] <-> H+ [cytosol] + L-Malate [cytosol]

320. Fumarase
   H2O [extracellular] + Fumarate [extracellular] <-> L-Malate [cytosol]

321. L-malate transport by sodium-ion symport
   L-Malate [extracellular] + Na+ [extracellular] <-> L-Malate [cytosol] + Na+ [cytosol]

322. L-malate transport by sodium-ion symport
   L-Malate [extracellular] + Na+ [extracellular] <-> L-Malate [cytosol] + Na+ [cytosol]

323. Dicarboxylate/tricarboxylate carrier (mal:icit)
   L-Malate [extracellular] + Isocitrate [extracellular] <-> L-Malate [cytosol] + Isocitrate [cytosol]

324. isocitrate transport in/out via proton symport
   H+ [extracellular] + Isocitrate [extracellular] <-> H+ [cytosol] + Isocitrate [cytosol]

325. isocitrate transport in via proton symport
   H+ [extracellular] + Isocitrate [extracellular] <-> H+ [cytosol] + Isocitrate [cytosol]

326. isocitrate transport, external
   Isocitrate [extracellular] <-> Isocitrate [cytosol]

327. TCX16
   Isocitrate [extracellular] <-> Isocitrate [cytosol]

328. TCX16
   Isocitrate [extracellular] <-> Isocitrate [cytosol]

329. Dicarboxylate/tricarboxylate carrier (oaa:icit)
   Oxaloacetate [extracellular] + Isocitrate [extracellular] <-> Oxaloacetate [cytosol] + Isocitrate [cytosol]

330. Dicarboxylate/tricarboxylate carrier (oaa:cit)
   Oxaloacetate [extracellular] + Citrate [extracellular] <-> Oxaloacetate [cytosol] + Citrate [cytosol]

331. Trans-Rxnbwi-115394.Ce
   Citrate [extracellular] <-> Citrate [cytosol]

332. rxn11078
   Citrate [extracellular] + Mg [extracellular] <-> Citrate [cytosol] + Mg [cytosol]

333. transport of citrate [extraorganism-cytosol](secondary symport)
   H+ [extracellular] + Citrate [extracellular] <-> H+ [cytosol] + Citrate [cytosol]

334. citrate transport in via proton symport, EC 2.A.1.6.-
   H+ [extracellular] + Citrate [extracellular] <-> H+ [cytosol] + Citrate [cytosol]

335. Citrate transport via sodium symport
   Citrate [extracellular] + Na+ [extracellular] <-> Citrate [cytosol] + Na+ [cytosol]

336. CitEquiv
   Citrate [extracellular] <-> Citrate [cytosol]

337. CitEquiv
   Citrate [extracellular] <-> Citrate [cytosol]

338. CitEquiv
   Citrate [extracellular] <-> Citrate [cytosol]

339. Citrate Transport, Glyoxysome
   Citrate [extracellular] <-> Citrate [cytosol]

340. magnesium transport in/out via permease (no H+), EC 1.A.35.-.-
   Mg [extracellular] <-> Mg [cytosol]

341. magnesium (Mg+2) transport in/out via proton antiport (periplasm)
   2 H+ [extracellular] + Mg [extracellular] <-> 2 H+ [cytosol] + Mg [cytosol]

342. magnesium (Mg+2) transport via diffusion (extracellular to periplasm), EC 1.A.35.-.-
   Mg [extracellular] <-> Mg [cytosol]

343. magnesium (+2) transport in via diffusion, EC 1.A.35.-.-
   Mg [extracellular] <-> Mg [cytosol]

344. Trans-Rxnbwi-115525.Ce.Maizeexp.Mg+2_Mg+2
   H+ [extracellular] + Mg [extracellular] <-> H+ [cytosol] + Mg [cytosol]

345. TRANS-RXN-141.cd, EC 1.A.35.-.-
   Mg [extracellular] <-> Mg [cytosol]

346. Carboxylic Acid Transporter Protein Homolog
   H+ [extracellular] + Lactate [extracellular] <-> H+ [cytosol] + Lactate [cytosol]

347. Transport of (R)-lactate, mitochondrial
   H+ [extracellular] + Lactate [extracellular] <-> H+ [cytosol] + Lactate [cytosol]

348. diffusion of lactic acid
   Lactate [extracellular] <-> Lactate [cytosol]

349. Trans-Rxnbwi-115528.Ce
   fe3 [extracellular] <-> fe3 [cytosol]

350. iron (III) transport via diffusion (extracellular to periplasm)
   fe3 [extracellular] <-> fe3 [cytosol]

351. Trans-Rxnbwi-115525.Ce.Maizeexp.Fe+3_Fe+3
   H+ [extracellular] + fe3 [extracellular] <-> H+ [cytosol] + fe3 [cytosol]

352. EX_fe3_e
   fe3 [extracellular] <-> fe3 [cytosol]

353. EX_fe3_e
   fe3 [extracellular] <-> fe3 [cytosol]

354. Ferric Iron Updtake (Oxidizing), Plasma Membrane
   O2 [extracellular] + 4 H+ [extracellular] + 4 Fe2+ [extracellular] <-> 2 H2O [cytosol] + 4 fe3 [cytosol]

355. Trans-Rxnbwi-115528.Cd
   fe3 [extracellular] <-> fe3 [cytosol]

356. Nickel Transport Via Abc System, EC 3.6.3.24, 7.2.2.i
   H2O [extracellular] + ATP [cytosol] + Ni2+ [extracellular] <-> ADP [cytosol] + Phosphate [cytosol] + H+ [cytosol] + Ni2+ [cytosol]

357. Nickle (Ni+2) ABC transporter (periplasm)
   H2O [extracellular] + ATP [cytosol] + Ni2+ [extracellular] <-> ADP [cytosol] + Phosphate [cytosol] + H+ [cytosol] + Ni2+ [cytosol]

358. nickle (Ni+2) transport out via proton antiport (periplasm)
   H+ [extracellular] + Ni2+ [extracellular] <-> H+ [cytosol] + Ni2+ [cytosol]

359. nickel transport via diffusion (extracellular to periplasm)
   Ni2+ [extracellular] <-> Ni2+ [cytosol]

360. nickel (+2) transport in via permease (no H+)
   Ni2+ [extracellular] <-> Ni2+ [cytosol]

361. nickel transport via ABC system (uptake, periplasm), EC 3.6.3.24, 7.2.2.i
   H2O [extracellular] + ATP [cytosol] + Ni2+ [extracellular] <-> ADP [cytosol] + Phosphate [cytosol] + H+ [cytosol] + Ni2+ [cytosol]

362. nickel transport in/out via permease (no H+)
   Ni2+ [extracellular] <-> Ni2+ [cytosol]

363. nickel transport in/out via proton antiporter
   H+ [extracellular] + Ni2+ [extracellular] <-> H+ [cytosol] + Ni2+ [cytosol]

364. Nickel-Transporting Atpase, EC 3.6.3.24, 7.2.2.i
   H2O [extracellular] + ATP [cytosol] + Ni2+ [extracellular] <-> ADP [cytosol] + Phosphate [cytosol] + H+ [cytosol] + Ni2+ [cytosol]

365. ABC-20-RXN.cp, EC 3.6.3.24, 7.2.2.i
   H2O [extracellular] + ATP [cytosol] + Ni2+ [extracellular] <-> ADP [cytosol] + Phosphate [cytosol] + H+ [cytosol] + Ni2+ [cytosol]

366. EX_ni2_e
   Ni2+ [extracellular] <-> Ni2+ [cytosol]

367. Cobalt (Co+2) ABC transporter (periplasm)
   H2O [extracellular] + ATP [cytosol] + Co2+ [extracellular] <-> ADP [cytosol] + Phosphate [cytosol] + H+ [cytosol] + Co2+ [cytosol]

368. cobalt (Co+2) transport out via proton antiport (periplasm)
   H+ [extracellular] + Co2+ [extracellular] <-> H+ [cytosol] + Co2+ [cytosol]

369. cobalt (Co+2) transport via diffusion (extracellular to periplasm)
   Co2+ [extracellular] <-> Co2+ [cytosol]

370. cobalt transport in via permease (no H+)
   Co2+ [extracellular] <-> Co2+ [cytosol]

371. Trans-Rxnbwi-115534.Ce.Maizeexp.Co+2_Co+2
   Co2+ [extracellular] <-> Co2+ [cytosol]

372. Trans-Rxnbwi-115525.Ce.Maizeexp.Co+2_Co+2
   H+ [extracellular] + Co2+ [extracellular] <-> H+ [cytosol] + Co2+ [cytosol]

373. Chromium (VI) Reductase
   chromate [extracellular] + 1.5 methymenaquinol 7 [extracellular] <-> H2O [cytosol] + Cr(OH)3 [cytosol] + 1.5 methylmenaquinone 7 [cytosol]

374. Chromium (VI) Reductase
   1.5 NADH [cytosol] + 1.5 H+ [extracellular] + chromate [extracellular] <-> H2O [cytosol] + 1.5 NAD [cytosol] + Cr(OH)3 [cytosol]

375. Dimethyl sulfoxide reductase (methylmenaquinol 7)
   DMSO [extracellular] + methymenaquinol 7 [extracellular] <-> H2O [cytosol] + Methyl sulfide [cytosol] + methylmenaquinone 7 [cytosol]

376. Dimethyl sulfide transport via diffusion (extracellular to periplasm)
   Methyl sulfide [extracellular] <-> Methyl sulfide [cytosol]

377. Dimethyl sulfide Transport
   Methyl sulfide [extracellular] <-> Methyl sulfide [cytosol]

378. Fe (III) Reductase (methylmenaquinone 7: 2H per 2 e-)
   2 fe3 [extracellular] + methymenaquinol 7 [extracellular] <-> 2 H+ [cytosol] + 2 Fe2+ [cytosol] + methylmenaquinone 7 [cytosol]

379. Transport Of Fe2+
   H+ [extracellular] + Fe2+ [extracellular] <-> H+ [cytosol] + Fe2+ [cytosol]

380. iron (Fe+2) transport out via proton antiport (periplasm)
   H+ [extracellular] + Fe2+ [extracellular] <-> H+ [cytosol] + Fe2+ [cytosol]

381. iron (II) transport via diffusion (extracellular to periplasm)
   Fe2+ [extracellular] <-> Fe2+ [cytosol]

382. iron (+2) transport in via permease (no H+)
   Fe2+ [extracellular] <-> Fe2+ [cytosol]

383. Trans-Rxnbwi-115534.Ce.Maizeexp.Fe+2_Fe+2
   Fe2+ [extracellular] <-> Fe2+ [cytosol]

384. transport of fe+2 [extraorganism-cytosol](secondary symport)
   H+ [extracellular] + Fe2+ [extracellular] <-> H+ [cytosol] + Fe2+ [cytosol]

385. iron (II) uptake (mitochondrial)
   Fe2+ [extracellular] <-> Fe2+ [cytosol]

386. Ascorbate Ferrireductase (Transmembrane), EC 1.16.5.1, 7.2.1.d
   L-Ascorbate [extracellular] + fe3 [extracellular] <-> 2 H+ [cytosol] + Ascorbate radical [cytosol] + Fe2+ [cytosol]

387. Trans-Rxnbwi-115525.Ce.Maizeexp.Fe+2_Fe+2
   H+ [extracellular] + Fe2+ [extracellular] <-> H+ [cytosol] + Fe2+ [cytosol]

388. EX_fe2_e
   Fe2+ [extracellular] <-> Fe2+ [cytosol]

389. EX_fe2_e
   Fe2+ [extracellular] <-> Fe2+ [cytosol]

390. nitrate reductase (methylmenaquinone-7), EC 1.7.99.4
   H+ [extracellular] + Nitrate [extracellular] + methymenaquinol 7 [extracellular] <-> H2O [cytosol] + Nitrite [cytosol] + methylmenaquinone 7 [cytosol]

391. Nitrite Transport In Via Proton Symport, Reversible
   H+ [extracellular] + Nitrite [extracellular] <-> H+ [cytosol] + Nitrite [cytosol]

392. nitrite transport out via proton antiport
   H+ [extracellular] + Nitrite [extracellular] <-> H+ [cytosol] + Nitrite [cytosol]

393. nitrite transport in via proton symport, reversible (periplasm)
   H+ [extracellular] + Nitrite [extracellular] <-> H+ [cytosol] + Nitrite [cytosol]

394. nitrite transport via diffusion (extracellular to periplasm)
   Nitrite [extracellular] <-> Nitrite [cytosol]

395. Nitrate reductase (Ubiquinol-8), EC 1.7.99.4
   H+ [extracellular] + Nitrate [extracellular] + Ubiquinol-8 [extracellular] <-> H2O [cytosol] + Nitrite [cytosol] + Ubiquinone-8 [cytosol]

396. Nitrate reductase (Ubiquinol-8) (periplasm), EC 1.7.99.4
   H+ [extracellular] + Nitrate [extracellular] + Ubiquinol-8 [extracellular] <-> H2O [cytosol] + Nitrite [cytosol] + Ubiquinone-8 [cytosol]

397. Nitrate reductase (Ubiquinol-8), EC 1.7.99.4
   H+ [extracellular] + Nitrate [extracellular] + Ubiquinol-8 [extracellular] <-> H2O [cytosol] + Nitrite [cytosol] + Ubiquinone-8 [cytosol]

398. Trans-Rxn4Lz-6867.Ce
   Nitrite [extracellular] <-> Nitrite [cytosol]

399. Nitrate reductase cytochrome-c type (2 protons translocated)
   3 H+ [extracellular] + Nitrate [extracellular] + Cytochrome-C-red [extracellular] <-> H2O [cytosol] + Nitrite [cytosol] + Cytochrome-C-ox [cytosol]

400. EX_no2_e
   Nitrite [extracellular] <-> Nitrite [cytosol]

401. TRANS-RXN-26.cp
   H+ [extracellular] + Nitrite [extracellular] <-> H+ [cytosol] + Nitrite [cytosol]

402. Trans-Rxn4Lz-42.Cd
   Nitrite [extracellular] <-> Nitrite [cytosol]

403. Nitrate reductase (Ubiquinol-8), EC 1.7.99.4
   H+ [extracellular] + Nitrate [extracellular] + Ubiquinol-8 [extracellular] <-> H2O [cytosol] + Nitrite [cytosol] + Ubiquinone-8 [cytosol]

404. EX_no2_e
   Nitrite [extracellular] <-> Nitrite [cytosol]

405. Trans-Rxnbwi-115401.Cm.Maizeexp.Nitrite_Nitrite
   Nitrite [extracellular] <-> Nitrite [cytosol]

406. cytochrome-c oxidase (2 protons translocated)
   0.5 O2 [extracellular] + 4 H+ [extracellular] + 2 Cytochrome-C-red [extracellular] <-> H2O [cytosol] + 2 H+ [cytosol] + 2 Cytochrome-C-ox [cytosol]

407. cytochrome-c oxidase (2 protons translocated)
   0.5 O2 [extracellular] + 6 H+ [extracellular] + Cytochrome-C-red [extracellular] <-> H2O [cytosol] + 4 H+ [cytosol] + Cytochrome-C-ox [cytosol]

408. Nitrite Reductase, EC 1.7.2.2
   H+ [extracellular] + Nitrite [extracellular] + 3 methymenaquinol 7 [extracellular] <-> 2 H2O [cytosol] + NH3 [cytosol] + 3 methylmenaquinone 7 [cytosol]

409. Sulfite Reductase (methylmenaquinone)
   Sulfite [extracellular] + 3 methymenaquinol 7 [extracellular] <-> 3 H2O [cytosol] + H2S [cytosol] + 3 methylmenaquinone 7 [cytosol]

410. h2s transport (periplasm)
   H2S [extracellular] <-> H2S [cytosol]

411. h2s transport via diffusion (extracellular to periplasm)
   H2S [extracellular] <-> H2S [cytosol]

412. h2s transport (diffusion)
   H2S [extracellular] <-> H2S [cytosol]

413. Thiosulfate Reductase
   H2S2O3 [extracellular] + methymenaquinol 7 [extracellular] <-> H+ [cytosol] + Sulfite [cytosol] + H2S [cytosol] + methylmenaquinone 7 [cytosol]

414. sulfite transport via diffusion (extracellular to periplasm)
   Sulfite [extracellular] <-> Sulfite [cytosol]

415. sulfate transport exchange via proton symport
   H+ [extracellular] + Sulfite [extracellular] <-> H+ [cytosol] + Sulfite [cytosol]

416. Trans-Rxnbwi-115401.Ce.Maizeexp.So3_So3
   Sulfite [extracellular] <-> Sulfite [cytosol]

417. Thiosulfate Reductase
   H2S2O3 [extracellular] + Menaquinol 8 [extracellular] <-> H+ [cytosol] + Sulfite [cytosol] + H2S [cytosol] + Menaquinone 8 [cytosol]

418. Thiosulfate Reductase
   H2S2O3 [extracellular] + 2-Demethylmenaquinol 8 [extracellular] <-> H+ [cytosol] + Sulfite [cytosol] + H2S [cytosol] + 2-Demethylmenaquinone 8 [cytosol]

419. Trithionate Reductase
   Trithionate [extracellular] + Menaquinol 8 [extracellular] <-> Sulfite [cytosol] + H2S2O3 [cytosol] + Menaquinone 8 [cytosol]

420. Trithionate Reductase
   Trithionate [extracellular] + Ubiquinol-8 [extracellular] <-> Sulfite [cytosol] + H2S2O3 [cytosol] + Ubiquinone-8 [cytosol]

421. TRANS-RXNBWI-115401
   Sulfite [extracellular] <-> Sulfite [cytosol]

422. Trans-Rxnbwi-115401.Cm.Maizeexp.So3_So3
   Sulfite [extracellular] <-> Sulfite [cytosol]

423. Thiosulfate transport in via proton symport
   H+ [extracellular] + H2S2O3 [extracellular] <-> H+ [cytosol] + H2S2O3 [cytosol]

424. thiosulfate transport via diffusion (extracellular to periplasm)
   H2S2O3 [extracellular] <-> H2S2O3 [cytosol]

425. Tetrathionate Reductase
   Tetrathionate [extracellular] + methymenaquinol 7 [extracellular] <-> 2 H2S2O3 [cytosol] + methylmenaquinone 7 [cytosol]

426. Trans-Rxnbwi-115401.Ce.Maizeexp.S2O3_S2O3
   H2S2O3 [extracellular] <-> H2S2O3 [cytosol]

427. Tetrathionate Reductase
   Tetrathionate [extracellular] + Menaquinol 8 [extracellular] <-> 2 H2S2O3 [cytosol] + Menaquinone 8 [cytosol]

428. Tetrathionate Reductase
   Tetrathionate [extracellular] + Ubiquinol-8 [extracellular] <-> 2 H2S2O3 [cytosol] + Ubiquinone-8 [cytosol]

429. TRANS-RXNBWI-115401
   H2S2O3 [extracellular] <-> H2S2O3 [cytosol]

430. Trans-Rxnbwi-115401.Cm.Maizeexp.S2O3_S2O3
   H2S2O3 [extracellular] <-> H2S2O3 [cytosol]

431. cytochrome-c reductase (menaquinol: 2 protons)
   Menaquinol 8 [extracellular] + 2 Cytochrome-C-ox [extracellular] <-> 2 H+ [cytosol] + Menaquinone 8 [cytosol] + 2 Cytochrome-C-red [cytosol]

432. cytochrome-bd reductase (menaquinol: 2 protons)
   Menaquinol 8 [extracellular] + cytochrome-bd-ox [extracellular] <-> 2 H+ [cytosol] + Menaquinone 8 [cytosol] + cytochrome-bd-red [cytosol]

433. cytochrome-aa reductase (menaquinol: 2 protons)
   Menaquinol 8 [extracellular] + cytochrome-aa-ox [extracellular] <-> 2 H+ [cytosol] + Menaquinone 8 [cytosol] + cytochrome-aa-red [cytosol]

434. cytochrome-bd reductase (ubiquinol: 2 protons)
   Ubiquinol-8 [extracellular] + cytochrome-bd-ox [extracellular] <-> 2 H+ [cytosol] + Ubiquinone-8 [cytosol] + cytochrome-bd-red [cytosol]

435. cytochrome-c reductase (ubiquinol: 2 protons)
   Ubiquinol-8 [extracellular] + 2 Cytochrome-C-ox [extracellular] <-> 2 H+ [cytosol] + Ubiquinone-8 [cytosol] + 2 Cytochrome-C-red [cytosol]

436. Uranyl Reductase
   methymenaquinol 7 [extracellular] + Uranyl [extracellular] <-> 2 H+ [cytosol] + methylmenaquinone 7 [cytosol] + Uranium dioxide [cytosol]

437. Trans-Rxnbwi-115401.Ce.Maizeexp.Cpd-7046_Cpd-7046
   H2S [extracellular] <-> H2S [cytosol]

438. JM_Cre_673
   H2S [extracellular] <-> H2S [cytosol]

439. JM_Cre_673
   H2S [extracellular] <-> H2S [cytosol]

440. Trans-Rxnbwi-115401.Cm.Maizeexp.Cpd-7046_Cpd-7046
   H2S [extracellular] <-> H2S [cytosol]

441. Tartrate transport via diffusion (extracellular to periplasm)
   Tartrate [extracellular] <-> Tartrate [cytosol]

442. (R,R)-Tartaric acid transport via proton symport
   2 H+ [extracellular] + Tartrate [extracellular] <-> 2 H+ [cytosol] + Tartrate [cytosol]

443. Na:L-Tartrate symport
   Tartrate [extracellular] + Na+ [extracellular] <-> Tartrate [cytosol] + Na+ [cytosol]

444. transport of cystine
   Cystine [extracellular] <-> Cystine [cytosol]

445. L-cystine:proton symport
   H+ [extracellular] + Cystine [extracellular] <-> H+ [cytosol] + Cystine [cytosol]

446. Trans-Rxnbwi-115637.Ce.Maizeexp.L-Aspartate_L-Aspartate
   L-Aspartate [extracellular] + H+ [extracellular] <-> L-Aspartate [cytosol] + H+ [cytosol]

447. Aspartate transport via proton symport (2 H) (periplasm)
   L-Aspartate [extracellular] + 2 H+ [extracellular] <-> L-Aspartate [cytosol] + 2 H+ [cytosol]

448. aspartate mitochondrial transport via proton symport
   L-Aspartate [extracellular] + H+ [extracellular] <-> L-Aspartate [cytosol] + H+ [cytosol]

449. aspartate nuclear transport via proton symport
   L-Aspartate [extracellular] + H+ [extracellular] <-> L-Aspartate [cytosol] + H+ [cytosol]

450. Aspartate transport via proton symport (2 H)
   L-Aspartate [extracellular] + 2 H+ [extracellular] <-> L-Aspartate [cytosol] + 2 H+ [cytosol]

451. L-asparate transport via proton symport (3 H)
   L-Aspartate [extracellular] + 3 H+ [extracellular] <-> L-Aspartate [cytosol] + 3 H+ [cytosol]

452. transport of l-aspartate [extraorganism-cytosol](secondary symport)
   L-Aspartate [extracellular] + H+ [extracellular] <-> L-Aspartate [cytosol] + H+ [cytosol]

453. L-aspartate transport out via proton symport, vacuolar
   L-Aspartate [extracellular] + H+ [extracellular] <-> L-Aspartate [cytosol] + H+ [cytosol]

454. L-asparate transport via proton symport (3 H)
   L-Aspartate [extracellular] + 3 H+ [extracellular] <-> L-Aspartate [cytosol] + 3 H+ [cytosol]

455. Aspartate:Na+ symporter
   L-Aspartate [extracellular] + Na+ [extracellular] <-> L-Aspartate [cytosol] + Na+ [cytosol]

456. ASPt2r
   L-Aspartate [extracellular] + H+ [extracellular] <-> L-Aspartate [cytosol] + H+ [cytosol]

457. Amino Acid Transporter (Asp-L), Glyoxysomal
   L-Aspartate [extracellular] + H+ [extracellular] <-> L-Aspartate [cytosol] + H+ [cytosol]

458. Aspartate:Na+ symporter
   L-Aspartate [extracellular] + Na+ [extracellular] <-> L-Aspartate [cytosol] + Na+ [cytosol]

459. ASPt2r
   L-Aspartate [extracellular] + H+ [extracellular] <-> L-Aspartate [cytosol] + H+ [cytosol]

460. phosphate transport via hydroxide ion symport, mitochondrial
   Phosphate [extracellular] + hydroxide ion [extracellular] <-> Phosphate [cytosol] + hydroxide ion [cytosol]

461. L-lactate reversible transport via proton symport
   H+ [extracellular] + L-Lactate [extracellular] <-> H+ [cytosol] + L-Lactate [cytosol]

462. L-lactate reversible transport via proton symport (periplasm)
   H+ [extracellular] + L-Lactate [extracellular] <-> H+ [cytosol] + L-Lactate [cytosol]

463. L-lactate transport via diffusion (extracellular to periplasm)
   L-Lactate [extracellular] <-> L-Lactate [cytosol]

464. L-lactate transport out via proton antiport
   H+ [extracellular] + L-Lactate [extracellular] <-> H+ [cytosol] + L-Lactate [cytosol]

465. Trans-Rxnavi-26408.Ce.Brachyexp.L-Lactate_L-Lactate
   L-Lactate [extracellular] <-> L-Lactate [cytosol]

466. transport of lactate [extraorganism-cytosol](secondary symport)
   H+ [extracellular] + L-Lactate [extracellular] <-> H+ [cytosol] + L-Lactate [cytosol]

467. L-lactate transport, mitochondrial
   H+ [extracellular] + L-Lactate [extracellular] <-> H+ [cytosol] + L-Lactate [cytosol]

468. D-lactate transport via proton symport (periplasm)
   H+ [extracellular] + D-Lactate [extracellular] <-> H+ [cytosol] + D-Lactate [cytosol]

469. D-lactate transport via diffusion (extracellular to periplasm)
   D-Lactate [extracellular] <-> D-Lactate [cytosol]

470. D-lactate transport, mitochondrial
   H+ [extracellular] + D-Lactate [extracellular] <-> H+ [cytosol] + D-Lactate [cytosol]

471. D-lactate transport via proton symport
   H+ [extracellular] + D-Lactate [extracellular] <-> H+ [cytosol] + D-Lactate [cytosol]

472. transport of d-lactate [extraorganism-cytosol](secondary symport)
   H+ [extracellular] + D-Lactate [extracellular] <-> H+ [cytosol] + D-Lactate [cytosol]

473. Trans-Rxnavi-26408.Ce.Brachyexp.D-Lactate_D-Lactate
   D-Lactate [extracellular] <-> D-Lactate [cytosol]

474. -
   6-Phosphosucrose [extracellular] <-> 6-Phosphosucrose [cytosol]

475. -
   6-Phosphosucrose [extracellular] <-> 6-Phosphosucrose [cytosol]

476. Phosphate-Transporting Atpase, EC 3.6.3.27, 3.A.1.7.-, 7.3.2.1
   H2O [extracellular] + ATP [cytosol] + Phosphate [extracellular] -> ADP [cytosol] + 2 Phosphate [cytosol] + H+ [cytosol]

477. Atp Phosphohydrolase (Polar-Amino-Acid-Importing), EC 3.6.3.21
   H2O [extracellular] + ATP [cytosol] + L-Glutamate [extracellular] -> ADP [cytosol] + Phosphate [cytosol] + L-Glutamate [cytosol] + H+ [cytosol]

478. D-Glucose-ABC transport, EC 7.5.2.-
   H2O [extracellular] + ATP [cytosol] + D-Glucose [extracellular] -> ADP [cytosol] + Phosphate [cytosol] + D-Glucose [cytosol] + H+ [cytosol]

479. glucose/mannose:H+ permease
   D-Glucose [extracellular] + H+ [extracellular] + D-Mannose [extracellular] <-> D-Glucose [cytosol] + H+ [cytosol] + D-Mannose [cytosol]

480. glucose transport via diffusion (extracellular to periplasm)
   D-Glucose [extracellular] <-> D-Glucose [cytosol]

481. Galactose Transporter
   D-Glucose [extracellular] <-> D-Glucose [cytosol]

482. glucose transport, vacuolar
   D-Glucose [extracellular] <-> D-Glucose [cytosol]

483. nk
   ALPHA-D-GLUCOSE [extracellular] <-> D-Glucose [cytosol]

484. D-mannose transport in via proton symport
   H+ [extracellular] + D-Mannose [extracellular] <-> H+ [cytosol] + D-Mannose [cytosol]

485. D-mannose transport via diffusion (extracellular to periplasm)
   D-Mannose [extracellular] <-> D-Mannose [cytosol]

486. Low-affinity glucose transporter HXT1
   D-Mannose [extracellular] <-> D-Mannose [cytosol]

487. D-mannose transport via diffusion
   D-Mannose [extracellular] <-> D-Mannose [cytosol]

488. Heme Transport Via Abc System
   H2O [extracellular] + ATP [cytosol] + Heme [extracellular] <-> ADP [cytosol] + Phosphate [cytosol] + Heme [cytosol] + H+ [cytosol]

489. Heme-Transporting Atpase, EC 3.6.3.41
   H2O [extracellular] + ATP [cytosol] + Heme [extracellular] <-> ADP [cytosol] + Phosphate [cytosol] + Heme [cytosol] + H+ [cytosol]

490. protoheme transport irreversible out via diffusion (periplasm to extracellular)
   Heme [extracellular] <-> Heme [cytosol]

491. Trans-Rxnavi-26584.Ce.Brachyexp.Protoheme_Protoheme
   Heme [extracellular] <-> Heme [cytosol]

492. 3.6.3.41-RXN.ce
   H2O [extracellular] + ATP [cytosol] + Heme [extracellular] <-> ADP [cytosol] + Phosphate [cytosol] + Heme [cytosol] + H+ [cytosol]

493. Trans-Rxnavi-27033.Ce.Brachyexp.Protoheme_Protoheme
   Heme [extracellular] + H+ [extracellular] <-> Heme [cytosol] + H+ [cytosol]

494. EX_pheme_e
   Heme [extracellular] <-> Heme [cytosol]

495. EX_pheme_e
   Heme [extracellular] <-> Heme [cytosol]

496. Atp Phosphohydrolase (Polar-Amino-Acid-Importing), EC 3.6.3.21
   H2O [extracellular] + ATP [cytosol] + L-Lysine [extracellular] -> ADP [cytosol] + Phosphate [cytosol] + L-Lysine [cytosol] + H+ [cytosol]

497. L-Lysine Transport Out Via Proton Antiport Reversible
   L-Lysine [extracellular] + H+ [extracellular] <-> L-Lysine [cytosol] + H+ [cytosol]

498. Lysine/Cadaverine antiporter (periplasm)
   L-Lysine [extracellular] + H+ [extracellular] + Cadaverine [extracellular] <-> L-Lysine [cytosol] + H+ [cytosol] + Cadaverine [cytosol]

499. L-lysine transport in via proton symport (periplasm)
   L-Lysine [extracellular] + H+ [extracellular] <-> L-Lysine [cytosol] + H+ [cytosol]

500. L-lysine transport out via proton antiport (cytoplasm to periplasm)
   L-Lysine [extracellular] + H+ [extracellular] <-> L-Lysine [cytosol] + H+ [cytosol]

501. L-lysine transport via diffusion (extracellular to periplasm)
   L-Lysine [extracellular] <-> L-Lysine [cytosol]

502. Trans-Rxnbwi-115637.Ce.Maizeexp.Lys_Lys
   L-Lysine [extracellular] + H+ [extracellular] <-> L-Lysine [cytosol] + H+ [cytosol]

503. Lysine mitochondrial transport via proton symport
   L-Lysine [extracellular] + H+ [extracellular] <-> L-Lysine [cytosol] + H+ [cytosol]

504. Lysine/Cadaverine antiporter
   L-Lysine [extracellular] + H+ [extracellular] + Cadaverine [extracellular] <-> L-Lysine [cytosol] + H+ [cytosol] + Cadaverine [cytosol]

505. Trans-Rxnbwi-115362.Ce.Maizeexp.Lys_Lys
   L-Lysine [extracellular] <-> L-Lysine [cytosol]

506. transport of l-lysine [extraorganism-cytosol](secondary symport)
   L-Lysine [extracellular] + H+ [extracellular] <-> L-Lysine [cytosol] + H+ [cytosol]

507. L-lysine transport in via proton antiport (vacuolar)
   L-Lysine [extracellular] + H+ [extracellular] <-> L-Lysine [cytosol] + H+ [cytosol]

508. TRANS-RXN-68.cp
   L-Lysine [extracellular] + Cadaverine [extracellular] <-> L-Lysine [cytosol] + Cadaverine [cytosol]

509. EX_lys_L_e
   L-Lysine [extracellular] <-> L-Lysine [cytosol]

510. 1,5-Diaminopentane transport via diffusion (extracellular to periplasm)
   Cadaverine [extracellular] <-> Cadaverine [cytosol]

511. TRANS-RXN0-212.cp
   H+ [extracellular] + Cadaverine [extracellular] <-> H+ [cytosol] + Cadaverine [cytosol]

512. Sulfate-Transporting Atpase, EC 3.6.3.25
   H2O [extracellular] + ATP [cytosol] + Sulfate [extracellular] -> ADP [cytosol] + Phosphate [cytosol] + Sulfate [cytosol] + H+ [cytosol]

513. Atp Phosphohydrolase (Polar-Amino-Acid-Importing), EC 3.6.3.21, 3.A.1.3.-
   H2O [extracellular] + ATP [cytosol] + L-Arginine [extracellular] -> ADP [cytosol] + Phosphate [cytosol] + L-Arginine [cytosol] + H+ [cytosol]

514. Trans-Rxnbwi-115637.Ce.Maizeexp.Arg_Arg
   L-Arginine [extracellular] + H+ [extracellular] <-> L-Arginine [cytosol] + H+ [cytosol]

515. Arginine/agmatine antiport (periplasm)
   L-Arginine [extracellular] + Agmatine [extracellular] <-> L-Arginine [cytosol] + Agmatine [cytosol]

516. arginine/ornithine antiporter (periplasm)
   L-Arginine [extracellular] + Ornithine [extracellular] <-> L-Arginine [cytosol] + Ornithine [cytosol]

517. L-arginine transport out via proton antiport (cytoplasm to periplasm)
   L-Arginine [extracellular] + H+ [extracellular] <-> L-Arginine [cytosol] + H+ [cytosol]

518. L-arginine transport via diffusion (extracellular to periplasm)
   L-Arginine [extracellular] <-> L-Arginine [cytosol]

519. arginine mitochondrial transport via proton symport
   L-Arginine [extracellular] + H+ [extracellular] <-> L-Arginine [cytosol] + H+ [cytosol]

520. arginine/ornithine antiporter
   L-Arginine [extracellular] + Ornithine [extracellular] <-> L-Arginine [cytosol] + Ornithine [cytosol]

521. L-arginine transport via diffusion
   L-Arginine [extracellular] <-> L-Arginine [cytosol]

522. transport of l-arginine [extraorganism-cytosol](secondary symport)
   L-Arginine [extracellular] + H+ [extracellular] <-> L-Arginine [cytosol] + H+ [cytosol]

523. L-arginine transport in via proton antiport (vacuolar)
   L-Arginine [extracellular] + H+ [extracellular] <-> L-Arginine [cytosol] + H+ [cytosol]

524. Arginine:Agmatine antiporter
   L-Arginine [extracellular] + Agmatine [extracellular] <-> L-Arginine [cytosol] + Agmatine [cytosol]

525. sodium independent glutamine/arginine exchange
   L-Arginine [extracellular] + L-Glutamine [extracellular] <-> L-Arginine [cytosol] + L-Glutamine [cytosol]

526. Arginine/ornithine antiporter
   L-Arginine [extracellular] + Ornithine [extracellular] <-> L-Arginine [cytosol] + Ornithine [cytosol]

527. L-Arginine Transport Out Via Proton Antiport
   L-Arginine [extracellular] + H+ [extracellular] <-> L-Arginine [cytosol] + H+ [cytosol]

528. EX_arg_L_e
   L-Arginine [extracellular] <-> L-Arginine [cytosol]

529. basic amino acid transporter, orn for arg-L
   L-Arginine [extracellular] + 2,5-Diaminopentanoate [extracellular] <-> L-Arginine [cytosol] + 2,5-Diaminopentanoate [cytosol]

530. JM_Cre_717
   2,5-Diaminopentanoate [extracellular] <-> 2,5-Diaminopentanoate [cytosol]

531. JM_Cre_717
   2,5-Diaminopentanoate [extracellular] <-> 2,5-Diaminopentanoate [cytosol]

532. Arginine Permease
   Ornithine [extracellular] + H+ [extracellular] <-> Ornithine [cytosol] + H+ [cytosol]

533. ornithine transport via diffusion (extracellular to periplasm)
   Ornithine [extracellular] <-> Ornithine [cytosol]

534. putrescine/ornithine antiporter (periplasm)
   Ornithine [extracellular] + Putrescine [extracellular] <-> Ornithine [cytosol] + Putrescine [cytosol]

535. ornithine mitochondrial transport via proton antiport
   Ornithine [extracellular] + H+ [extracellular] <-> Ornithine [cytosol] + H+ [cytosol]

536. putrescine/ornithine antiporter
   Ornithine [extracellular] + Putrescine [extracellular] <-> Ornithine [cytosol] + Putrescine [cytosol]

537. ornithine transport via diffusion (extracellular to periplasm)
   Ornithine [extracellular] <-> Ornithine [cytosol]

538. EX_orn_e
   Ornithine [extracellular] <-> Ornithine [cytosol]

539. EX_orn_e
   Ornithine [extracellular] <-> Ornithine [cytosol]

540. TRANS-RXN0-211.cp
   Ornithine [extracellular] + Putrescine [extracellular] <-> Ornithine [cytosol] + Putrescine [cytosol]

541. Putrescine/ Or Nithine Antip Or Ter
   Ornithine [extracellular] + Putrescine [extracellular] <-> Ornithine [cytosol] + Putrescine [cytosol]

542. Transport Of Putrescine, Extracellular
   H+ [extracellular] + Putrescine [extracellular] <-> H+ [cytosol] + Putrescine [cytosol]

543. putrescine transport in via proton symport
   H+ [extracellular] + Putrescine [extracellular] <-> H+ [cytosol] + Putrescine [cytosol]

544. putrescine transport via diffusion (extracellular to periplasm)
   Putrescine [extracellular] <-> Putrescine [cytosol]

Subsystem: Transport